# Sulfur cycle - Erythrobacter mangrovi
KEGG pathway emv01320
Organism: Erythrobacter mangrovi (Prokaryotes > Bacteria > Alphaproteobacteria > Erythrobacter)
Derived from the reference map by orthology, which does not show that the pathway is active here.
Only part of this genome's gene assignments is listed here.
Class: Pathway map

[Assimilatory sulfate reduction, sulfate => H2S (module M00176, partly present)]
1) Sulfate => Adenylyl sulfate. ATP + Sulfate <=> Diphosphate + Adenylyl sulfate (R00529, EC 2.7.7.4). Catalysed by bifunctional enzyme CysN/CysC: cysN (HQR01_14215); sulfate adenylyltransferase subunit 2: cysD (HQR01_14220).
2) Adenylyl sulfate => 3'-Phosphoadenylyl sulfate. ATP + Adenylyl sulfate <=> ADP + 3'-Phosphoadenylyl sulfate (R00509, EC 2.7.1.25). Catalysed by bifunctional enzyme CysN/CysC: cysN.
3) 3'-Phosphoadenylyl sulfate => Sulfite. Thioredoxin + 3'-Phosphoadenylyl sulfate <=> Thioredoxin disulfide + Sulfite + Adenosine 3',5'-bisphosphate (R02021, EC 1.8.4.8). Catalysed by phosphoadenosine phosphosulfate reductase: HQR01_01290.
4) Sulfite => Hydrogen sulfide. Hydrogen sulfide + 3 NADP+ + 3 H2O <=> Sulfite + 3 NADPH + 3 H+ (R00858, EC 1.8.1.2). Catalysed by sulfite reductase (NADPH) hemoprotein beta-component: HQR01_01300.

[Further reactions]
* Hydrogen sulfide => L-Cysteine. O-Acetyl-L-serine + Hydrogen sulfide <=> L-Cysteine + Acetate (R00897, EC 2.5.1.47). Catalysed by cysteine synthase: HQR01_01465, cysK (HQR01_09315), HQR01_13040, cysK (HQR01_13665).

[Modules complete in this genome]
* Cysteine biosynthesis, serine => cysteine (M00021)
